One subsystem of 651661.0 (lanl/friendlyNets), a genome-scale metabolic model of Dyadobacter psychrophilus: 11 reactions and 9 genes.
The model file names no subsystems; reactions are grouped by the subsystem or pathway that their identifiers have in BiGG, VMH, KEGG or MetaCyc, so a group may be only a fragment of its pathway.

1. Octanoyl-CoA:oxygen 2-oxidoreductase, EC 1.3.3.6, 1.3.99.-, 1.3.99.13
   Octanoyl-CoA + FAD + H+ ⇌ (2E)-Octenoyl-CoA + FADH2  (cytosol)
   Genes: SKC00244.1 or SKB48812.1

2. (S)-3-Hydroxybutanoyl-CoA:NAD+ oxidoreductase, EC 1.1.1.211, 1.1.1.35
   (S)-3-Hydroxybutyryl-CoA + NAD ⇌ Acetoacetyl-CoA + NADH + H+  (cytosol)
   Genes: SKC10803.1 or SKC13976.1

3. Acetyl-CoA:acetyl-CoA C-acetyltransferase, EC 2.3.1.9
   2 Acetyl-CoA ⇌ CoA + Acetoacetyl-CoA  (cytosol)
   Genes: SKB44433.1 or SKB95091.1 or SKB72579.1

4. Lauroyl-CoA:(acceptor) 2,3-oxidoreductase, EC 1.3.3.6, 1.3.99.-, 1.3.99.13
   Lauroyl-CoA + FAD + H+ ⇌ (2E)-Dodecenoyl-CoA + FADH2  (cytosol)
   Genes: SKC00244.1 or SKB48812.1

5. Decanoyl-CoA:(acceptor) 2,3-oxidoreductase, EC 1.3.3.6, 1.3.99.-, 1.3.99.13
   Decanoyl-CoA + FAD + H+ ⇌ FADH2 + (2E)-Decenoyl-CoA  (cytosol)
   Genes: SKC00244.1 or SKB48812.1

6. Glutaryl-CoA:(acceptor) 2,3-oxidoreductase (decarboxylating), EC 1.3.99.7
   Glutaryl-CoA + FAD + H+ → Crotonyl-CoA + CO2 + FADH2  (cytosol)
   Genes: SKB48812.1 or SKB93639.1

7. Butanoyl-CoA:oxygen 2-oxidoreductase, EC 1.3.3.6, 1.3.8.1, 1.3.99.-
   Crotonyl-CoA + FADH2 → Butyryl-CoA + FAD + H+  (cytosol)
   Genes: SKB48812.1 or SKC00244.1 or SKC16549.1

8. (S)-3-Hydroxybutanoyl-CoA hydro-lyase, EC 4.2.1.-, 4.2.1.17, 4.2.1.55
   (S)-3-Hydroxybutyryl-CoA ⇌ H2O + Crotonyl-CoA  (cytosol)
   Genes: SKC13976.1

9. Tetradecanoyl-CoA:(acceptor) 2,3-oxidoreductase, EC 1.3.3.6, 1.3.99.-, 1.3.99.13
   FAD + H+ + Myristoyl-CoA ⇌ (2E)-Tetradecenoyl-CoA + FADH2  (cytosol)
   Genes: SKB48812.1

10. Palmitoyl-CoA:oxygen 2-oxidoreductase, EC 1.3.3.6, 1.3.8.9, 1.3.99.-
   FAD + H+ + Palmitoyl-CoA ⇌ FADH2 + (2E)-Hexadecenoyl-CoA  (cytosol)
   Genes: SKC00244.1 or SKB48812.1

11. Hexanoyl-CoA:(acceptor) 2,3-oxidoreductase, EC 1.3.3.6, 1.3.8.1, 1.3.99.-
   FAD + H+ + Hexanoyl-CoA ⇌ (2E)-Hexenoyl-CoA + FADH2  (cytosol)
   Genes: SKC00244.1 or SKB48812.1

Subsystem: Fatty Acid Degradation